One subsystem of Path2Models BMID000000142087, a genome-scale metabolic model of Bacillus thuringiensis serovar kurstaki str. HD73: 4 reactions and 4 genes.
The model assigns no subsystems; reactions are grouped by the KEGG pathway of their KEGG reaction, so a group may be only a fragment of its pathway. Arrows are two-way because the pipeline did not curate directions.

1. dTDP-6-deoxy-L-talose:NADP+ 4-oxidoreductase, EC 1.1.1.133, 1.1.1.134
   H(+) + dTDP-4-dehydro-6-deoxy-L-mannose(2-) + NADPH <-> NADP(+) + dTDP-6-deoxy-beta-L-mannose  (intracellular)
   Genes: HD73_1446

2. dTDP-4-dehydro-6-deoxy-D-glucose 3,5-epimerase, EC 5.1.3.13
   dTDP-4-dehydro-6-deoxy-L-mannose(2-) <-> dTDP-4-dehydro-6-deoxy-alpha-D-glucose  (intracellular)
   Genes: HD73_1444

3. dTDPglucose 4,6-hydro-lyase, EC 4.2.1.46
   H2O + dTDP-4-dehydro-6-deoxy-alpha-D-glucose <-> dTDP-alpha-D-glucose  (intracellular)
   Genes: HD73_1445

4. dTTP:alpha-D-glucose-1-phosphate thymidylyltransferase, EC 2.7.7.24, 2.7.7.33
   H(+) + diphosphate(3-) + dTDP-alpha-D-glucose <-> H(+) + dTTP(3-) + alpha-D-glucose 1-phosphate(2-)  (intracellular)
   Genes: HD73_1443

Subsystem: Polyketide sugar unit biosynthesis